Transport in Oenococcus oeni PSU-1
Subsystem of KBase model GCF_000014385.1, a genome-scale metabolic model of Oenococcus oeni PSU-1. It holds 50 reactions and 35 genes.
The model file names no subsystems; reactions are grouped by the subsystem or pathway that their identifiers have in BiGG, VMH, KEGG or MetaCyc, so a group may be only a fragment of its pathway.

1. L-methionine R-oxide transport via ABC system
   H2O [cytosol] + ATP [cytosol] + L-methionine R-oxide [extracellular space] => ADP [cytosol] + Phosphate [cytosol] + H+ [cytosol] + L-methionine R-oxide [cytosol]
   Genes: OEOE_RS08305 and OEOE_RS08285 and OEOE_RS05065

2. Lead (Pb+2) ABC transporter
   H2O [cytosol] + ATP [cytosol] + Pb [cytosol] => ADP [cytosol] + Phosphate [cytosol] + H+ [cytosol] + Pb [extracellular space]
   Genes: OEOE_RS07945

3. oligopeptide-transporting ATPase, EC 3.6.3.23, 3.A.1.5.-
   H2O [cytosol] + ATP [cytosol] + L-alanylglycine [extracellular space] => ADP [cytosol] + Phosphate [cytosol] + H+ [cytosol] + L-alanylglycine [cytosol]
   Genes: (OEOE_RS04065 and OEOE_RS07805) or (OEOE_RS04055 and OEOE_RS07795) or (OEOE_RS04060 and OEOE_RS07810) or (OEOE_RS04045 and OEOE_RS04040 and OEOE_RS07790 and OEOE_RS07765)

4. Dipeptide transport via ABC system (ala-thr), EC 3.A.1.5.-
   H2O [cytosol] + ATP [cytosol] + ala-L-Thr-L [extracellular space] => ADP [cytosol] + Phosphate [cytosol] + H+ [cytosol] + ala-L-Thr-L [cytosol]
   Genes: (OEOE_RS04065 and OEOE_RS07805) or (OEOE_RS04055 and OEOE_RS07795) or (OEOE_RS04060 and OEOE_RS07810) or (OEOE_RS04045 and OEOE_RS04040 and OEOE_RS07790 and OEOE_RS07765)

5. Dipeptide transport via ABC system (ala-glu), EC 3.A.1.5.-
   H2O [cytosol] + ATP [cytosol] + ala-L-glu-L [extracellular space] => ADP [cytosol] + Phosphate [cytosol] + H+ [cytosol] + ala-L-glu-L [cytosol]
   Genes: (OEOE_RS04065 and OEOE_RS07805) or (OEOE_RS04055 and OEOE_RS07795) or (OEOE_RS04060 and OEOE_RS07810) or (OEOE_RS04045 and OEOE_RS04040 and OEOE_RS07790 and OEOE_RS07765)

6. salicin transport via PEP:Pyr PTS
   Phosphoenolpyruvate [cytosol] + Salicin [extracellular space] <=> Pyruvate [cytosol] + Salicin-6P [cytosol]
   Genes: OEOE_RS03095

7. Branched chain amino acid:H+ symporter (Leucine)
   H+ [extracellular space] + L-Leucine [extracellular space] <=> H+ [cytosol] + L-Leucine [cytosol]
   Genes: OEOE_RS02135

8. oligopeptide-transporting ATPase, EC 3.6.3.23, 3.A.1.5.-
   H2O [cytosol] + ATP [cytosol] + Cys-Gly [extracellular space] => ADP [cytosol] + Phosphate [cytosol] + H+ [cytosol] + Cys-Gly [cytosol]
   Genes: (OEOE_RS04065 and OEOE_RS07805) or (OEOE_RS04055 and OEOE_RS07795) or (OEOE_RS04060 and OEOE_RS07810) or (OEOE_RS04045 and OEOE_RS04040 and OEOE_RS07790 and OEOE_RS07765)

9. Ammonia transport via diffusion
   NH3 [extracellular space] <=> NH3 [cytosol]
   Genes: OEOE_RS08100

10. hexanesulfonate transport via ABC system
   H2O [cytosol] + ATP [cytosol] + hexanesulfonate [extracellular space] => ADP [cytosol] + Phosphate [cytosol] + H+ [cytosol] + hexanesulfonate [cytosol]
   Genes: OEOE_RS02615 and OEOE_RS02610 and OEOE_RS02620

11. oligopeptide-transporting ATPase, EC 3.6.3.23, 3.A.1.5.-
   H2O [cytosol] + ATP [cytosol] + Gly-Met [extracellular space] => ADP [cytosol] + Phosphate [cytosol] + H+ [cytosol] + Gly-Met [cytosol]
   Genes: (OEOE_RS04065 and OEOE_RS07805) or (OEOE_RS04055 and OEOE_RS07795) or (OEOE_RS04060 and OEOE_RS07810) or (OEOE_RS04045 and OEOE_RS04040 and OEOE_RS07790 and OEOE_RS07765)

12. cytochrome oxidase bo3 (ubiquinol-8: 2.5 protons)
   0.5 O2 [cytosol] + 2.5 H+ [cytosol] + Ubiquinol-8 [cytosol] => H2O [cytosol] + 2.5 H+ [extracellular space] + Ubiquinone-8 [cytosol]
   Genes: (OEOE_RS08865 and OEOE_RS08870) or (OEOE_RS01990 and OEOE_RS01995)

13. oligopeptide-transporting ATPase, EC 3.6.3.23, 3.A.1.5.-
   H2O [cytosol] + ATP [cytosol] + ala-L-asp-L [extracellular space] => ADP [cytosol] + Phosphate [cytosol] + H+ [cytosol] + ala-L-asp-L [cytosol]
   Genes: (OEOE_RS04065 and OEOE_RS07805) or (OEOE_RS04055 and OEOE_RS07795) or (OEOE_RS04060 and OEOE_RS07810) or (OEOE_RS04045 and OEOE_RS04040 and OEOE_RS07790 and OEOE_RS07765)

14. Branched chain amino acid:H+ symporter (Isoleucine)
   H+ [extracellular space] + L-Isoleucine [extracellular space] <=> H+ [cytosol] + L-Isoleucine [cytosol]
   Genes: OEOE_RS02135

15. Gly-Phe ABC transporters, EC 3.A.1.5.-
   H2O [cytosol] + ATP [cytosol] + Gly-Phe [extracellular space] => ADP [cytosol] + Phosphate [cytosol] + H+ [cytosol] + Gly-Phe [cytosol]
   Genes: (OEOE_RS04065 and OEOE_RS07805) or (OEOE_RS04055 and OEOE_RS07795) or (OEOE_RS04060 and OEOE_RS07810) or (OEOE_RS07790 and OEOE_RS04040 and OEOE_RS04045 and OEOE_RS07765)

16. Gly-Cys ABC transporters, EC 3.A.1.5.-
   H2O [cytosol] + ATP [cytosol] + Gly-Cys [extracellular space] => ADP [cytosol] + Phosphate [cytosol] + H+ [cytosol] + Gly-Cys [cytosol]
   Genes: (OEOE_RS04065 and OEOE_RS07805) or (OEOE_RS04055 and OEOE_RS07795) or (OEOE_RS04060 and OEOE_RS07810) or (OEOE_RS04045 and OEOE_RS04040 and OEOE_RS07790 and OEOE_RS07765)

17. Xanthine ion-coupled transport, EC 2.A.40.-.-
   H+ [extracellular space] + XAN [extracellular space] <=> H+ [cytosol] + XAN [cytosol]
   Genes: OEOE_RS02550

18. oligopeptide-transporting ATPase, EC 3.6.3.23, 3.A.1.5.-
   H2O [cytosol] + ATP [cytosol] + Gly-Gln [extracellular space] => ADP [cytosol] + Phosphate [cytosol] + H+ [cytosol] + Gly-Gln [cytosol]
   Genes: (OEOE_RS04065 and OEOE_RS07805) or (OEOE_RS04055 and OEOE_RS07795) or (OEOE_RS04060 and OEOE_RS07810) or (OEOE_RS07790 and OEOE_RS04040 and OEOE_RS04045 and OEOE_RS07765)

19. riboflavin transport in via proton symport
   H+ [extracellular space] + Riboflavin [extracellular space] <=> H+ [cytosol] + Riboflavin [cytosol]
   Genes: OEOE_RS08105

20. cytosine transport in via proton symport
   H+ [extracellular space] + Cytosine [extracellular space] <=> H+ [cytosol] + Cytosine [cytosol]
   Genes: OEOE_RS07095

21. monosaccharide-transporting ATPase, EC 3.6.3.17
   H2O [cytosol] + ATP [cytosol] + Thyminose [extracellular space] => ADP [cytosol] + Phosphate [cytosol] + H+ [cytosol] + Thyminose [cytosol]
   Genes: OEOE_RS07780

22. ZN2t4
   Zn2+ [cytosol] + H+ [extracellular space] + K+ [extracellular space] <=> Zn2+ [extracellular space] + H+ [cytosol] + K+ [cytosol]
   Genes: OEOE_RS08655

23. Gly-Try ABC transporters, EC 3.A.1.5.-
   H2O [cytosol] + ATP [cytosol] + Gly-Tyr [extracellular space] => ADP [cytosol] + Phosphate [cytosol] + H+ [cytosol] + Gly-Tyr [cytosol]
   Genes: (OEOE_RS04065 and OEOE_RS07805) or (OEOE_RS04055 and OEOE_RS07795) or (OEOE_RS04060 and OEOE_RS07810) or (OEOE_RS07790 and OEOE_RS04040 and OEOE_RS07765 and OEOE_RS04045)

24. cobalt transport in/out via permease (no H+)
   Co2+ [cytosol] <=> Co2+ [extracellular space]
   Genes: OEOE_RS01710 and OEOE_RS00805

25. L-methionine S-oxide transport via ABC system
   H2O [cytosol] + ATP [cytosol] + L-Methionine S-oxide [extracellular space] => ADP [cytosol] + Phosphate [cytosol] + H+ [cytosol] + L-Methionine S-oxide [cytosol]
   Genes: OEOE_RS08305 and OEOE_RS08285 and OEOE_RS05065

26. chlorideion transport out via diffusion
   Cl- [cytosol] <=> Cl- [extracellular space]
   Genes: OEOE_RS03385

27. oligopeptide-transporting ATPase, EC 3.6.3.23, 3.A.1.5.-
   H2O [cytosol] + ATP [cytosol] + Ala-Leu [extracellular space] => ADP [cytosol] + Phosphate [cytosol] + H+ [cytosol] + Ala-Leu [cytosol]
   Genes: (OEOE_RS04065 and OEOE_RS07805) or (OEOE_RS04055 and OEOE_RS07795) or (OEOE_RS04060 and OEOE_RS07810) or (OEOE_RS07790 and OEOE_RS04040 and OEOE_RS04045 and OEOE_RS07765)

28. cadminum transport out via antiport
   H+ [extracellular space] + K+ [extracellular space] + Cd2+ [cytosol] <=> H+ [cytosol] + K+ [cytosol] + Cd2+ [extracellular space]
   Genes: OEOE_RS08655

29. cysteate transport via ABC system
   H2O [cytosol] + ATP [cytosol] + L-Cysteate [extracellular space] => ADP [cytosol] + Phosphate [cytosol] + H+ [cytosol] + L-Cysteate [cytosol]
   Genes: OEOE_RS02615 and OEOE_RS02610 and OEOE_RS02620

30. oligopeptide-transporting ATPase, EC 3.6.3.23
   H2O [cytosol] + ATP [cytosol] + gly-asp-L [extracellular space] => ADP [cytosol] + Phosphate [cytosol] + H+ [cytosol] + gly-asp-L [cytosol]
   Genes: (OEOE_RS04065 and OEOE_RS07805) or (OEOE_RS04055 and OEOE_RS07795) or (OEOE_RS04060 and OEOE_RS07810) or (OEOE_RS07790 and OEOE_RS04040 and OEOE_RS07765 and OEOE_RS04045)

31. MOPS transport via ABC system
   H2O [cytosol] + ATP [cytosol] + MOPS [extracellular space] => ADP [cytosol] + Phosphate [cytosol] + H+ [cytosol] + MOPS [cytosol]
   Genes: OEOE_RS02615 and OEOE_RS02610 and OEOE_RS02620

32. Hypoxanthine ion-coupled transport
   H+ [extracellular space] + HYXN [extracellular space] <=> H+ [cytosol] + HYXN [cytosol]
   Genes: OEOE_RS03750

33. Dipeptide transport via ABC system (gly-pro-L), EC 3.A.1.5.-
   H2O [cytosol] + ATP [cytosol] + gly-pro-L [extracellular space] => ADP [cytosol] + Phosphate [cytosol] + H+ [cytosol] + gly-pro-L [cytosol]
   Genes: (OEOE_RS04065 and OEOE_RS07805) or (OEOE_RS04055 and OEOE_RS07795) or (OEOE_RS04060 and OEOE_RS07810) or (OEOE_RS07790 and OEOE_RS04040 and OEOE_RS07765 and OEOE_RS04045)

34. D-ribose transport out via ABC system, EC 3.A.1.2.-
   H2O [cytosol] + ATP [cytosol] + D-Ribose [cytosol] => ADP [cytosol] + Phosphate [cytosol] + H+ [cytosol] + D-Ribose [extracellular space]
   Genes: OEOE_RS07780

35. Gly-Leu ABC transporters, EC 3.A.1.5.-
   H2O [cytosol] + ATP [cytosol] + Gly-Leu [extracellular space] => ADP [cytosol] + Phosphate [cytosol] + H+ [cytosol] + Gly-Leu [cytosol]
   Genes: (OEOE_RS04065 and OEOE_RS07805) or (OEOE_RS04055 and OEOE_RS07795) or (OEOE_RS04060 and OEOE_RS07810) or (OEOE_RS04045 and OEOE_RS04040 and OEOE_RS07790 and OEOE_RS07765)

36. Biotin ABC transporter
   H2O [cytosol] + ATP [cytosol] + BIOT [extracellular space] => ADP [cytosol] + Phosphate [cytosol] + H+ [cytosol] + BIOT [cytosol]
   Genes: OEOE_RS07705

37. O2 transport via diffusion
   O2 [extracellular space] <=> O2 [cytosol]

38. Dipeptide transport via ABC system (gly-glu)
   H2O [cytosol] + ATP [cytosol] + gly-glu-L [extracellular space] => ADP [cytosol] + Phosphate [cytosol] + H+ [cytosol] + gly-glu-L [cytosol]
   Genes: (OEOE_RS04065 and OEOE_RS07805) or (OEOE_RS04055 and OEOE_RS07795) or (OEOE_RS04060 and OEOE_RS07810) or (OEOE_RS07790 and OEOE_RS04040 and OEOE_RS04045 and OEOE_RS07765)

39. L-valine transport in via proton symport
   H+ [extracellular space] + L-Valine [extracellular space] <=> H+ [cytosol] + L-Valine [cytosol]
   Genes: OEOE_RS02135

40. oligopeptide-transporting ATPase, EC 3.6.3.23, 3.A.1.5.-
   H2O [cytosol] + ATP [cytosol] + Ala-Gln [extracellular space] => ADP [cytosol] + Phosphate [cytosol] + H+ [cytosol] + Ala-Gln [cytosol]
   Genes: (OEOE_RS04065 and OEOE_RS07805) or (OEOE_RS04055 and OEOE_RS07795) or (OEOE_RS04060 and OEOE_RS07810) or (OEOE_RS07790 and OEOE_RS04040 and OEOE_RS07765 and OEOE_RS04045)

41. Uracil permease, EC 2.A.40.-.-
   H+ [extracellular space] + Uracil [extracellular space] <=> H+ [cytosol] + Uracil [cytosol]
   Genes: OEOE_RS01805

42. Dipeptide transport via ABC system (met-ala), EC 3.A.1.5.-
   H2O [cytosol] + ATP [cytosol] + met-L-ala-L [extracellular space] => ADP [cytosol] + Phosphate [cytosol] + H+ [cytosol] + met-L-ala-L [cytosol]
   Genes: (OEOE_RS04065 and OEOE_RS07805) or (OEOE_RS04055 and OEOE_RS07795) or (OEOE_RS04060 and OEOE_RS07810) or (OEOE_RS07790 and OEOE_RS04040 and OEOE_RS04045 and OEOE_RS07765)

43. Dipeptide transport via ABC system (gly-asn), EC 3.A.1.5.-
   H2O [cytosol] + ATP [cytosol] + gly-asn-L [extracellular space] => ADP [cytosol] + Phosphate [cytosol] + H+ [cytosol] + gly-asn-L [cytosol]
   Genes: (OEOE_RS04065 and OEOE_RS07805) or (OEOE_RS04055 and OEOE_RS07795) or (OEOE_RS04060 and OEOE_RS07810) or (OEOE_RS07790 and OEOE_RS04040 and OEOE_RS04045 and OEOE_RS07765)

44. oligopeptide-transporting ATPase, EC 3.6.3.23, 3.A.1.5.-
   H2O [cytosol] + ATP [cytosol] + Ala-His [extracellular space] => ADP [cytosol] + Phosphate [cytosol] + H+ [cytosol] + Ala-His [cytosol]
   Genes: (OEOE_RS04065 and OEOE_RS07805) or (OEOE_RS04055 and OEOE_RS07795) or (OEOE_RS04060 and OEOE_RS07810) or (OEOE_RS07790 and OEOE_RS04040 and OEOE_RS07765 and OEOE_RS04045)

45. CO2 transporter via diffusion
   CO2 [extracellular space] <=> CO2 [cytosol]

46. sulfate transport in via proton symport, EC 2.A.53.-.-
   Sulfate [extracellular space] + H+ [extracellular space] => Sulfate [cytosol] + H+ [cytosol]

47. Copper transport via ABC system
   H2O [cytosol] + ATP [cytosol] + Cu2+ [extracellular space] => ADP [cytosol] + Phosphate [cytosol] + Cu2+ [cytosol] + H+ [cytosol]
   Genes: OEOE_RS07945

48. Copper-transporting ATPase, EC 3.6.3.-, 3.6.3.4, 3.A.3.-.-
   H2O [cytosol] + ATP [cytosol] + Cu2+ [cytosol] => ADP [cytosol] + Phosphate [cytosol] + Cu2+ [extracellular space] + H+ [cytosol]
   Genes: OEOE_RS07945

49. Mg2+-importing ATPase, EC 3.6.3.2, 7.2.2.m
   H2O [cytosol] + ATP [cytosol] + Mg [extracellular space] => ADP [cytosol] + Phosphate [cytosol] + H+ [cytosol] + Mg [cytosol]

50. magnesium transport in/out via permease (no H+), EC 1.A.35.-.-
   Mg [cytosol] <=> Mg [extracellular space]
   Genes: OEOE_RS01710 and OEOE_RS00805